AGORA2 Stenotrophomonas maltophilia D457: Citric acid cycle
Organism: Stenotrophomonas maltophilia D457
25 reactions and 24 genes.

- FADH2 + Ubiquinone-8 ⇌ FAD + Ubiquinol-8 in the cytosol. succinate dehyrdogenase (EC 1.3.99.1), encoded by (g.25005.CDS.1842 and g.25005.CDS.1924) or g.25005.CDS.1027 or g.25005.CDS.1839.
- 3-Carboxy-1-hydroxypropyl-ThPP + lipoamide ⇌ S-Succinyldihydrolipoamide + Thiamine diphosphate in the cytosol. 3-Carboxy-1-hydroxypropyl-ThPP:lipoamide (EC 1.2.4.2), encoded by 1163399.5.2818_11.peg or 1163399.5.2819_12.peg or 1163399.5.2820_13.peg.
- 2-Oxoglutarate + H+ + Thiamine diphosphate → 3-Carboxy-1-hydroxypropyl-ThPP + CO2 in the cytosol. 2-oxoglutarate dehydrogenase (EC 1.2.4.2), encoded by 1163399.5.2818_11.peg or 1163399.5.2819_12.peg or 1163399.5.2820_13.peg.
- Citrate ⇌ cis-Aconitate + H2O in the cytosol. aconitase (half-reaction A, Citrate hydro-lyase) (EC 4.2.1.3), encoded by g.25005.CDS.2169 or ((g.25005.CDS.2086 or g.25005.CDS.2169) and g.25005.CDS.2086).
- cis-Aconitate + H2O ⇌ Isocitrate in the cytosol. aconitase (half-reaction B, Isocitrate hydro-lyase) (EC 4.2.1.3), encoded by g.25005.CDS.2169 or (g.25005.CDS.2086 and (g.25005.CDS.2169 or g.25005.CDS.2086)).
- Isocitrate + NAD+ → 2-Oxoglutarate + CO2 + NADH in the cytosol. isocitrate dehydrogenase NAD irreversible, encoded by 1163399.5.875_8.peg.
- Isocitrate + NADP+ → 2-Oxoglutarate + CO2 + NADPH in the cytosol. Isocitrate Dehydrogenase (NADP) (EC 1.1.1.42), encoded by 1163399.5.3966_10.peg or 1163399.5.3966_10.peg.
- Isocitrate → glyoxylate + Succinate in the cytosol. Isocitrate lyase (EC 4.1.3.1), encoded by 1163399.5.213_41.peg.
- FAD + Succinate → FADH2 + Fumarate in the cytosol. succinate dehydrogenase, no gene assigned.
- Fumarate + Menaquinol 8 → Menaquinone 8 + Succinate in the cytosol. fumarate reductase (EC 1.3.99.1), encoded by 1163399.5.1759_22.peg.
- L-malate + Menaquinone 8 → Menaquinol 8 + Oxaloacetate in the cytosol. Malate dehydrogenase (menaquinone 8 as acceptor) (EC 1.1.5.4), encoded by 1163399.5.1167_40.peg.
- Acetyl-CoA + H2O + Oxaloacetate → Citrate + CoA + H+ in the cytosol. citrate synthase (EC 2.3.3.1, 2.3.3.16, 2.3.3.3), no gene assigned.
- Citrate → Acetate + Oxaloacetate in the cytosol. Citrate Lyase (EC 4.1.3.6), no gene assigned.
- L-malate + NAD+ ⇌ H+ + NADH + Oxaloacetate in the cytosol. Malate Dehydrogenase (EC 1.1.1.299, 1.1.1.37), encoded by 1163399.5.836_38.peg.
- ITP(3-) + Oxaloacetate → CO2 + IDP(3-) + Phosphoenolpyruvate in the cytosol. ITP oxaloacetate carboxy lyase adding ITP phosphoenolpyruvate forming, irreversible, encoded by g.25005.CDS.603.
- Citrate + CoA + H+ ⇌ Acetyl-CoA + H2O + Oxaloacetate in the cytosol. Oxaloacetate synthase, reversible (EC 2.3.3.1, 2.3.3.3, 4.1.3.7), encoded by 1163399.5.3511.peg.
- Menaquinone 8 + Succinate → Fumarate + Menaquinol 8 in the cytosol. succinate dehydrogenase (irreversible) (menaquinone8), encoded by 1163399.5.1757_29.peg or 1163399.5.1758_33.peg.
- 2-Demethylmenaquinol 8 + Fumarate → 2-Demethylmenaquinone 8 + Succinate in the cytosol. fumarate reductase (EC 1.3.99.1), encoded by 1163399.5.1759_22.peg.
- Ubiquinone-8 + Succinate → Fumarate + Ubiquinol-8 in the cytosol. succinate dehydrogenase (irreversible) (EC 1.3.5.2), encoded by 1163399.5.1757_29.peg or 1163399.5.1758_33.peg.
- Fumarate + Ubiquinol-8 → Ubiquinone-8 + Succinate in the cytosol. fumarate reductase (EC 1.3.99.1), no gene assigned.
- ATP + CoA + Succinate ⇌ ADP + phosphate + Succinyl-CoA in the cytosol. succinyl-CoA synthetase (ADP-forming) (EC 6.2.1.5), encoded by 1163399.5.3422_20.peg or 1163399.5.3423_21.peg.
- dihydrolipoamide + Succinyl-CoA → S-Succinyldihydrolipoamide + CoA in the cytosol. succinyl-CoA:enzyme N6-(dihydrolipoyl)lysine S-succinyltransferase, irreversible, encoded by 1163399.5.2818_11.peg or 1163399.5.2819_12.peg or 1163399.5.2820_13.peg.
- Fumarate + H2O ⇌ L-malate in the cytosol. Fumarase (EC 4.2.1.2), encoded by 1163399.5.2812_36.peg or 1163399.5.2844_34.peg.
- FAD + L-malate → FADH2 + Oxaloacetate in the cytosol. (S)-Malate:FAD oxidoreductase, irreversible, encoded by g.25005.CDS.1037.
- L-malate + Ubiquinone-8 → Oxaloacetate + Ubiquinol-8 in the cytosol. Malate dehydrogenase (ubiquinone 8 as acceptor) (EC 1.1.5.4), encoded by 1163399.5.1167_40.peg.